The Consensus Genome-Scale Metabolic Model of Yeast (SchubertP/DeleteriousGenes): Transport [p, m]
Organism: Saccharomyces cerevisiae S288C
5 reactions.

- butanoyl-CoA [peroxisome] <-> butanoyl-CoA [mitochondrion]. butyryl-CoA transport, mitochondrial, no gene assigned.
- decanoyl-CoA [peroxisome] <-> decanoyl-CoA [mitochondrion]. decanoyl-CoA transport, mitochondrial, no gene assigned.
- hexanoyl-CoA [peroxisome] <-> hexanoyl-CoA [mitochondrion]. hexanoyl-CoA transport, mitochondrial, no gene assigned.
- octanoyl-CoA [peroxisome] <-> octanoyl-CoA [mitochondrion]. octanoyl-CoA transport, mitochondrial, no gene assigned. Closed in the default model.
- propionyl-CoA [peroxisome] <-> propionyl-CoA [mitochondrion]. propionyl-CoA transport, mitochondrial, no gene assigned.